ME_matrix_GlcAer_WT (opencobra/cobratoolbox): Reactions with no subsystem (part 469 of 494)
Organism: an organism or community that the file does not name
61636 reactions.

- GTP C10H12N5O14P3 + 2 H2O + tl_term_b3540_1_rib_cplx2 -> EF-G.GDP + EF-Tu.GDP + RF2_mono_inact + RF3_mono.GDP_inact + Rrf_mono_inact + arg1_tRNA + b3540 [aa] + b3540_mRNA_2 + GDP C10H12N5O11P2 + 3 H+ + 3 Phosphate + rib_70. tl_term_b3540_1_rib_RF2_2, no gene assigned.
- 9 RF1_mono + 9 RF3_mono.GDP + 9 Rrf_mono + rib_70_elo2_b3540_9_cplx <-> tl_term_b3540_9_rib_cplx. tl_term_b3540_9_rib1, no gene assigned.
- 9 GTP C10H12N5O14P3 + 18 H2O + tl_term_b3540_9_rib_cplx -> 9 EF-G.GDP + 9 EF-Tu.GDP + 9 RF1_mono_inact + 9 RF3_mono.GDP_inact + 9 Rrf_mono_inact + 9 arg1_tRNA + 9 b3540 [aa] + b3540_mRNA_2 + 9 GDP C10H12N5O11P2 + 27 H+ + 27 Phosphate + 9 rib_70. tl_term_b3540_9_rib2, no gene assigned.
- 9 RF2_mono + 9 RF3_mono.GDP + 9 Rrf_mono + rib_70_elo2_b3540_9_cplx <-> tl_term_b3540_9_rib_cplx2. tl_term_b3540_9_rib_RF2_1, no gene assigned.
- 9 GTP C10H12N5O14P3 + 18 H2O + tl_term_b3540_9_rib_cplx2 -> 9 EF-G.GDP + 9 EF-Tu.GDP + 9 RF2_mono_inact + 9 RF3_mono.GDP_inact + 9 Rrf_mono_inact + 9 arg1_tRNA + 9 b3540 [aa] + b3540_mRNA_2 + 9 GDP C10H12N5O11P2 + 27 H+ + 27 Phosphate + 9 rib_70. tl_term_b3540_9_rib_RF2_2, no gene assigned.
- 19 RF1_mono + 19 RF3_mono.GDP + 19 Rrf_mono + rib_70_elo2_b3541_19_cplx <-> tl_term_b3541_19_rib_cplx. tl_term_b3541_19_rib1, no gene assigned.
- 19 GTP C10H12N5O14P3 + 38 H2O + tl_term_b3541_19_rib_cplx -> 19 EF-G.GDP + 19 EF-Tu.GDP + 19 RF1_mono_inact + 19 RF3_mono.GDP_inact + 19 Rrf_mono_inact + 19 b3541 [aa] + b3541_mRNA_2 + 19 GDP C10H12N5O11P2 + 57 H+ + 19 leuW_tRNA + 57 Phosphate + 19 rib_70. tl_term_b3541_19_rib2, no gene assigned.
- b3541_mRNA_2 -> b3541_mRNA_1 + b3541_min_slack + b3541_max_slack. b3541_CONV2, no gene assigned.
- RF1_mono + RF3_mono.GDP + Rrf_mono + rib_70_elo2_b3541_1_cplx <-> tl_term_b3541_1_rib_cplx. tl_term_b3541_1_rib1, no gene assigned.
- GTP C10H12N5O14P3 + 2 H2O + tl_term_b3541_1_rib_cplx -> EF-G.GDP + EF-Tu.GDP + RF1_mono_inact + RF3_mono.GDP_inact + Rrf_mono_inact + b3541 [aa] + b3541_mRNA_2 + GDP C10H12N5O11P2 + 3 H+ + leuW_tRNA + 3 Phosphate + rib_70. tl_term_b3541_1_rib2, no gene assigned.
- 9 RF1_mono + 9 RF3_mono.GDP + 9 Rrf_mono + rib_70_elo2_b3541_9_cplx <-> tl_term_b3541_9_rib_cplx. tl_term_b3541_9_rib1, no gene assigned.
- 9 GTP C10H12N5O14P3 + 18 H2O + tl_term_b3541_9_rib_cplx -> 9 EF-G.GDP + 9 EF-Tu.GDP + 9 RF1_mono_inact + 9 RF3_mono.GDP_inact + 9 Rrf_mono_inact + 9 b3541 [aa] + b3541_mRNA_2 + 9 GDP C10H12N5O11P2 + 27 H+ + 9 leuW_tRNA + 27 Phosphate + 9 rib_70. tl_term_b3541_9_rib2, no gene assigned.
- 17 RF1_mono + 17 RF3_mono.GDP + 17 Rrf_mono + rib_70_elo2_b3542_17_cplx <-> tl_term_b3542_17_rib_cplx. tl_term_b3542_17_rib1, no gene assigned.
- 17 GTP C10H12N5O14P3 + 34 H2O + tl_term_b3542_17_rib_cplx -> 17 EF-G.GDP + 17 EF-Tu.GDP + 17 RF1_mono_inact + 17 RF3_mono.GDP_inact + 17 Rrf_mono_inact + 17 b3542 [aa] + b3542_mRNA_2 + 17 GDP C10H12N5O11P2 + 17 gln1_tRNA + 51 H+ + 51 Phosphate + 17 rib_70. tl_term_b3542_17_rib2, no gene assigned.
- b3542_mRNA_2 -> b3542_mRNA_1 + b3542_min_slack + b3542_max_slack. b3542_CONV2, no gene assigned.
- 17 RF2_mono + 17 RF3_mono.GDP + 17 Rrf_mono + rib_70_elo2_b3542_17_cplx <-> tl_term_b3542_17_rib_cplx2. tl_term_b3542_17_rib_RF2_1, no gene assigned.
- 17 GTP C10H12N5O14P3 + 34 H2O + tl_term_b3542_17_rib_cplx2 -> 17 EF-G.GDP + 17 EF-Tu.GDP + 17 RF2_mono_inact + 17 RF3_mono.GDP_inact + 17 Rrf_mono_inact + 17 b3542 [aa] + b3542_mRNA_2 + 17 GDP C10H12N5O11P2 + 17 gln1_tRNA + 51 H+ + 51 Phosphate + 17 rib_70. tl_term_b3542_17_rib_RF2_2, no gene assigned.
- RF1_mono + RF3_mono.GDP + Rrf_mono + rib_70_elo2_b3542_1_cplx <-> tl_term_b3542_1_rib_cplx. tl_term_b3542_1_rib1, no gene assigned.
- GTP C10H12N5O14P3 + 2 H2O + tl_term_b3542_1_rib_cplx -> EF-G.GDP + EF-Tu.GDP + RF1_mono_inact + RF3_mono.GDP_inact + Rrf_mono_inact + b3542 [aa] + b3542_mRNA_2 + GDP C10H12N5O11P2 + gln1_tRNA + 3 H+ + 3 Phosphate + rib_70. tl_term_b3542_1_rib2, no gene assigned.
- RF2_mono + RF3_mono.GDP + Rrf_mono + rib_70_elo2_b3542_1_cplx <-> tl_term_b3542_1_rib_cplx2. tl_term_b3542_1_rib_RF2_1, no gene assigned.
- GTP C10H12N5O14P3 + 2 H2O + tl_term_b3542_1_rib_cplx2 -> EF-G.GDP + EF-Tu.GDP + RF2_mono_inact + RF3_mono.GDP_inact + Rrf_mono_inact + b3542 [aa] + b3542_mRNA_2 + GDP C10H12N5O11P2 + gln1_tRNA + 3 H+ + 3 Phosphate + rib_70. tl_term_b3542_1_rib_RF2_2, no gene assigned.
- 8 RF1_mono + 8 RF3_mono.GDP + 8 Rrf_mono + rib_70_elo2_b3542_8_cplx <-> tl_term_b3542_8_rib_cplx. tl_term_b3542_8_rib1, no gene assigned.
- 8 GTP C10H12N5O14P3 + 16 H2O + tl_term_b3542_8_rib_cplx -> 8 EF-G.GDP + 8 EF-Tu.GDP + 8 RF1_mono_inact + 8 RF3_mono.GDP_inact + 8 Rrf_mono_inact + 8 b3542 [aa] + b3542_mRNA_2 + 8 GDP C10H12N5O11P2 + 8 gln1_tRNA + 24 H+ + 24 Phosphate + 8 rib_70. tl_term_b3542_8_rib2, no gene assigned.
- 8 RF2_mono + 8 RF3_mono.GDP + 8 Rrf_mono + rib_70_elo2_b3542_8_cplx <-> tl_term_b3542_8_rib_cplx2. tl_term_b3542_8_rib_RF2_1, no gene assigned.
- 8 GTP C10H12N5O14P3 + 16 H2O + tl_term_b3542_8_rib_cplx2 -> 8 EF-G.GDP + 8 EF-Tu.GDP + 8 RF2_mono_inact + 8 RF3_mono.GDP_inact + 8 Rrf_mono_inact + 8 b3542 [aa] + b3542_mRNA_2 + 8 GDP C10H12N5O11P2 + 8 gln1_tRNA + 24 H+ + 24 Phosphate + 8 rib_70. tl_term_b3542_8_rib_RF2_2, no gene assigned.
- 19 RF1_mono + 19 RF3_mono.GDP + 19 Rrf_mono + rib_70_elo2_b3543_19_cplx <-> tl_term_b3543_19_rib_cplx. tl_term_b3543_19_rib1, no gene assigned.
- 19 GTP C10H12N5O14P3 + 38 H2O + tl_term_b3543_19_rib_cplx -> 19 EF-G.GDP + 19 EF-Tu.GDP + 19 RF1_mono_inact + 19 RF3_mono.GDP_inact + 19 Rrf_mono_inact + 19 b3543 [aa] + b3543_mRNA_2 + 19 GDP C10H12N5O11P2 + 57 H+ + 19 lys1_tRNA + 57 Phosphate + 19 rib_70. tl_term_b3543_19_rib2, no gene assigned.
- b3543_mRNA_2 -> b3543_mRNA_1 + b3543_min_slack + b3543_max_slack. b3543_CONV2, no gene assigned.
- 19 RF2_mono + 19 RF3_mono.GDP + 19 Rrf_mono + rib_70_elo2_b3543_19_cplx <-> tl_term_b3543_19_rib_cplx2. tl_term_b3543_19_rib_RF2_1, no gene assigned.
- 19 GTP C10H12N5O14P3 + 38 H2O + tl_term_b3543_19_rib_cplx2 -> 19 EF-G.GDP + 19 EF-Tu.GDP + 19 RF2_mono_inact + 19 RF3_mono.GDP_inact + 19 Rrf_mono_inact + 19 b3543 [aa] + b3543_mRNA_2 + 19 GDP C10H12N5O11P2 + 57 H+ + 19 lys1_tRNA + 57 Phosphate + 19 rib_70. tl_term_b3543_19_rib_RF2_2, no gene assigned.
- RF1_mono + RF3_mono.GDP + Rrf_mono + rib_70_elo2_b3543_1_cplx <-> tl_term_b3543_1_rib_cplx. tl_term_b3543_1_rib1, no gene assigned.
- GTP C10H12N5O14P3 + 2 H2O + tl_term_b3543_1_rib_cplx -> EF-G.GDP + EF-Tu.GDP + RF1_mono_inact + RF3_mono.GDP_inact + Rrf_mono_inact + b3543 [aa] + b3543_mRNA_2 + GDP C10H12N5O11P2 + 3 H+ + lys1_tRNA + 3 Phosphate + rib_70. tl_term_b3543_1_rib2, no gene assigned.
- RF2_mono + RF3_mono.GDP + Rrf_mono + rib_70_elo2_b3543_1_cplx <-> tl_term_b3543_1_rib_cplx2. tl_term_b3543_1_rib_RF2_1, no gene assigned.
- GTP C10H12N5O14P3 + 2 H2O + tl_term_b3543_1_rib_cplx2 -> EF-G.GDP + EF-Tu.GDP + RF2_mono_inact + RF3_mono.GDP_inact + Rrf_mono_inact + b3543 [aa] + b3543_mRNA_2 + GDP C10H12N5O11P2 + 3 H+ + lys1_tRNA + 3 Phosphate + rib_70. tl_term_b3543_1_rib_RF2_2, no gene assigned.
- 9 RF1_mono + 9 RF3_mono.GDP + 9 Rrf_mono + rib_70_elo2_b3543_9_cplx <-> tl_term_b3543_9_rib_cplx. tl_term_b3543_9_rib1, no gene assigned.
- 9 GTP C10H12N5O14P3 + 18 H2O + tl_term_b3543_9_rib_cplx -> 9 EF-G.GDP + 9 EF-Tu.GDP + 9 RF1_mono_inact + 9 RF3_mono.GDP_inact + 9 Rrf_mono_inact + 9 b3543 [aa] + b3543_mRNA_2 + 9 GDP C10H12N5O11P2 + 27 H+ + 9 lys1_tRNA + 27 Phosphate + 9 rib_70. tl_term_b3543_9_rib2, no gene assigned.
- 9 RF2_mono + 9 RF3_mono.GDP + 9 Rrf_mono + rib_70_elo2_b3543_9_cplx <-> tl_term_b3543_9_rib_cplx2. tl_term_b3543_9_rib_RF2_1, no gene assigned.
- 9 GTP C10H12N5O14P3 + 18 H2O + tl_term_b3543_9_rib_cplx2 -> 9 EF-G.GDP + 9 EF-Tu.GDP + 9 RF2_mono_inact + 9 RF3_mono.GDP_inact + 9 Rrf_mono_inact + 9 b3543 [aa] + b3543_mRNA_2 + 9 GDP C10H12N5O11P2 + 27 H+ + 9 lys1_tRNA + 27 Phosphate + 9 rib_70. tl_term_b3543_9_rib_RF2_2, no gene assigned.
- 15 RF1_mono + 15 RF3_mono.GDP + 15 Rrf_mono + rib_70_elo2_b3544_15_cplx <-> tl_term_b3544_15_rib_cplx. tl_term_b3544_15_rib1, no gene assigned.
- 15 GTP C10H12N5O14P3 + 30 H2O + tl_term_b3544_15_rib_cplx -> 15 EF-G.GDP + 15 EF-Tu.GDP + 15 RF1_mono_inact + 15 RF3_mono.GDP_inact + 15 Rrf_mono_inact + 15 b3544 [aa] + b3544_mRNA_2 + 15 GDP C10H12N5O11P2 + 15 glu1_tRNA + 45 H+ + 45 Phosphate + 15 rib_70. tl_term_b3544_15_rib2, no gene assigned.
- b3544_mRNA_2 -> b3544_mRNA_1 + b3544_min_slack + b3544_max_slack. b3544_CONV2, no gene assigned.
- 15 RF2_mono + 15 RF3_mono.GDP + 15 Rrf_mono + rib_70_elo2_b3544_15_cplx <-> tl_term_b3544_15_rib_cplx2. tl_term_b3544_15_rib_RF2_1, no gene assigned.
- 15 GTP C10H12N5O14P3 + 30 H2O + tl_term_b3544_15_rib_cplx2 -> 15 EF-G.GDP + 15 EF-Tu.GDP + 15 RF2_mono_inact + 15 RF3_mono.GDP_inact + 15 Rrf_mono_inact + 15 b3544 [aa] + b3544_mRNA_2 + 15 GDP C10H12N5O11P2 + 15 glu1_tRNA + 45 H+ + 45 Phosphate + 15 rib_70. tl_term_b3544_15_rib_RF2_2, no gene assigned.
- RF1_mono + RF3_mono.GDP + Rrf_mono + rib_70_elo2_b3544_1_cplx <-> tl_term_b3544_1_rib_cplx. tl_term_b3544_1_rib1, no gene assigned.
- GTP C10H12N5O14P3 + 2 H2O + tl_term_b3544_1_rib_cplx -> EF-G.GDP + EF-Tu.GDP + RF1_mono_inact + RF3_mono.GDP_inact + Rrf_mono_inact + b3544 [aa] + b3544_mRNA_2 + GDP C10H12N5O11P2 + glu1_tRNA + 3 H+ + 3 Phosphate + rib_70. tl_term_b3544_1_rib2, no gene assigned.
- RF2_mono + RF3_mono.GDP + Rrf_mono + rib_70_elo2_b3544_1_cplx <-> tl_term_b3544_1_rib_cplx2. tl_term_b3544_1_rib_RF2_1, no gene assigned.
- GTP C10H12N5O14P3 + 2 H2O + tl_term_b3544_1_rib_cplx2 -> EF-G.GDP + EF-Tu.GDP + RF2_mono_inact + RF3_mono.GDP_inact + Rrf_mono_inact + b3544 [aa] + b3544_mRNA_2 + GDP C10H12N5O11P2 + glu1_tRNA + 3 H+ + 3 Phosphate + rib_70. tl_term_b3544_1_rib_RF2_2, no gene assigned.
- 31 RF1_mono + 31 RF3_mono.GDP + 31 Rrf_mono + rib_70_elo2_b3544_31_cplx <-> tl_term_b3544_31_rib_cplx. tl_term_b3544_31_rib1, no gene assigned.
- 31 GTP C10H12N5O14P3 + 62 H2O + tl_term_b3544_31_rib_cplx -> 31 EF-G.GDP + 31 EF-Tu.GDP + 31 RF1_mono_inact + 31 RF3_mono.GDP_inact + 31 Rrf_mono_inact + 31 b3544 [aa] + b3544_mRNA_2 + 31 GDP C10H12N5O11P2 + 31 glu1_tRNA + 93 H+ + 93 Phosphate + 31 rib_70. tl_term_b3544_31_rib2, no gene assigned.
- 31 RF2_mono + 31 RF3_mono.GDP + 31 Rrf_mono + rib_70_elo2_b3544_31_cplx <-> tl_term_b3544_31_rib_cplx2. tl_term_b3544_31_rib_RF2_1, no gene assigned.
- 31 GTP C10H12N5O14P3 + 62 H2O + tl_term_b3544_31_rib_cplx2 -> 31 EF-G.GDP + 31 EF-Tu.GDP + 31 RF2_mono_inact + 31 RF3_mono.GDP_inact + 31 Rrf_mono_inact + 31 b3544 [aa] + b3544_mRNA_2 + 31 GDP C10H12N5O11P2 + 31 glu1_tRNA + 93 H+ + 93 Phosphate + 31 rib_70. tl_term_b3544_31_rib_RF2_2, no gene assigned.
- 16 RF1_mono + 16 RF3_mono.GDP + 16 Rrf_mono + rib_70_elo2_b3546_16_cplx <-> tl_term_b3546_16_rib_cplx. tl_term_b3546_16_rib1, no gene assigned.
- 16 GTP C10H12N5O14P3 + 32 H2O + tl_term_b3546_16_rib_cplx -> 16 EF-G.GDP + 16 EF-Tu.GDP + 16 RF1_mono_inact + 16 RF3_mono.GDP_inact + 16 Rrf_mono_inact + 16 asn1_tRNA + 16 b3546 [aa] + b3546_mRNA_2 + 16 GDP C10H12N5O11P2 + 48 H+ + 48 Phosphate + 16 rib_70. tl_term_b3546_16_rib2, no gene assigned.
- b3546_mRNA_2 -> b3546_mRNA_1 + b3546_min_slack + b3546_max_slack. b3546_CONV2, no gene assigned.
- 16 RF2_mono + 16 RF3_mono.GDP + 16 Rrf_mono + rib_70_elo2_b3546_16_cplx <-> tl_term_b3546_16_rib_cplx2. tl_term_b3546_16_rib_RF2_1, no gene assigned.
- 16 GTP C10H12N5O14P3 + 32 H2O + tl_term_b3546_16_rib_cplx2 -> 16 EF-G.GDP + 16 EF-Tu.GDP + 16 RF2_mono_inact + 16 RF3_mono.GDP_inact + 16 Rrf_mono_inact + 16 asn1_tRNA + 16 b3546 [aa] + b3546_mRNA_2 + 16 GDP C10H12N5O11P2 + 48 H+ + 48 Phosphate + 16 rib_70. tl_term_b3546_16_rib_RF2_2, no gene assigned.
- RF1_mono + RF3_mono.GDP + Rrf_mono + rib_70_elo2_b3546_1_cplx <-> tl_term_b3546_1_rib_cplx. tl_term_b3546_1_rib1, no gene assigned.
- GTP C10H12N5O14P3 + 2 H2O + tl_term_b3546_1_rib_cplx -> EF-G.GDP + EF-Tu.GDP + RF1_mono_inact + RF3_mono.GDP_inact + Rrf_mono_inact + asn1_tRNA + b3546 [aa] + b3546_mRNA_2 + GDP C10H12N5O11P2 + 3 H+ + 3 Phosphate + rib_70. tl_term_b3546_1_rib2, no gene assigned.
- RF2_mono + RF3_mono.GDP + Rrf_mono + rib_70_elo2_b3546_1_cplx <-> tl_term_b3546_1_rib_cplx2. tl_term_b3546_1_rib_RF2_1, no gene assigned.
- GTP C10H12N5O14P3 + 2 H2O + tl_term_b3546_1_rib_cplx2 -> EF-G.GDP + EF-Tu.GDP + RF2_mono_inact + RF3_mono.GDP_inact + Rrf_mono_inact + asn1_tRNA + b3546 [aa] + b3546_mRNA_2 + GDP C10H12N5O11P2 + 3 H+ + 3 Phosphate + rib_70. tl_term_b3546_1_rib_RF2_2, no gene assigned.
- 33 RF1_mono + 33 RF3_mono.GDP + 33 Rrf_mono + rib_70_elo2_b3546_33_cplx <-> tl_term_b3546_33_rib_cplx. tl_term_b3546_33_rib1, no gene assigned.
- 33 GTP C10H12N5O14P3 + 66 H2O + tl_term_b3546_33_rib_cplx -> 33 EF-G.GDP + 33 EF-Tu.GDP + 33 RF1_mono_inact + 33 RF3_mono.GDP_inact + 33 Rrf_mono_inact + 33 asn1_tRNA + 33 b3546 [aa] + b3546_mRNA_2 + 33 GDP C10H12N5O11P2 + 99 H+ + 99 Phosphate + 33 rib_70. tl_term_b3546_33_rib2, no gene assigned.
- 33 RF2_mono + 33 RF3_mono.GDP + 33 Rrf_mono + rib_70_elo2_b3546_33_cplx <-> tl_term_b3546_33_rib_cplx2. tl_term_b3546_33_rib_RF2_1, no gene assigned.
- 33 GTP C10H12N5O14P3 + 66 H2O + tl_term_b3546_33_rib_cplx2 -> 33 EF-G.GDP + 33 EF-Tu.GDP + 33 RF2_mono_inact + 33 RF3_mono.GDP_inact + 33 Rrf_mono_inact + 33 asn1_tRNA + 33 b3546 [aa] + b3546_mRNA_2 + 33 GDP C10H12N5O11P2 + 99 H+ + 99 Phosphate + 33 rib_70. tl_term_b3546_33_rib_RF2_2, no gene assigned.
- RF1_mono + RF3_mono.GDP + Rrf_mono + rib_70_elo2_b3551_1_cplx <-> tl_term_b3551_1_rib_cplx. tl_term_b3551_1_rib1, no gene assigned.
- GTP C10H12N5O14P3 + 2 H2O + tl_term_b3551_1_rib_cplx -> EF-G.GDP + EF-Tu.GDP + RF1_mono_inact + RF3_mono.GDP_inact + Rrf_mono_inact + b3551 [aa] + b3551_mRNA_2 + GDP C10H12N5O11P2 + 3 H+ + 3 Phosphate + rib_70 + serT_tRNA. tl_term_b3551_1_rib2, no gene assigned.
- b3551_mRNA_2 -> b3551_mRNA_1 + b3551_min_slack + b3551_max_slack. b3551_CONV2, no gene assigned.
- RF2_mono + RF3_mono.GDP + Rrf_mono + rib_70_elo2_b3551_1_cplx <-> tl_term_b3551_1_rib_cplx2. tl_term_b3551_1_rib_RF2_1, no gene assigned.
- GTP C10H12N5O14P3 + 2 H2O + tl_term_b3551_1_rib_cplx2 -> EF-G.GDP + EF-Tu.GDP + RF2_mono_inact + RF3_mono.GDP_inact + Rrf_mono_inact + b3551 [aa] + b3551_mRNA_2 + GDP C10H12N5O11P2 + 3 H+ + 3 Phosphate + rib_70 + serT_tRNA. tl_term_b3551_1_rib_RF2_2, no gene assigned.
- 22 RF1_mono + 22 RF3_mono.GDP + 22 Rrf_mono + rib_70_elo2_b3551_22_cplx <-> tl_term_b3551_22_rib_cplx. tl_term_b3551_22_rib1, no gene assigned.
- 22 GTP C10H12N5O14P3 + 44 H2O + tl_term_b3551_22_rib_cplx -> 22 EF-G.GDP + 22 EF-Tu.GDP + 22 RF1_mono_inact + 22 RF3_mono.GDP_inact + 22 Rrf_mono_inact + 22 b3551 [aa] + b3551_mRNA_2 + 22 GDP C10H12N5O11P2 + 66 H+ + 66 Phosphate + 22 rib_70 + 22 serT_tRNA. tl_term_b3551_22_rib2, no gene assigned.
- 22 RF2_mono + 22 RF3_mono.GDP + 22 Rrf_mono + rib_70_elo2_b3551_22_cplx <-> tl_term_b3551_22_rib_cplx2. tl_term_b3551_22_rib_RF2_1, no gene assigned.
- 22 GTP C10H12N5O14P3 + 44 H2O + tl_term_b3551_22_rib_cplx2 -> 22 EF-G.GDP + 22 EF-Tu.GDP + 22 RF2_mono_inact + 22 RF3_mono.GDP_inact + 22 Rrf_mono_inact + 22 b3551 [aa] + b3551_mRNA_2 + 22 GDP C10H12N5O11P2 + 66 H+ + 66 Phosphate + 22 rib_70 + 22 serT_tRNA. tl_term_b3551_22_rib_RF2_2, no gene assigned.
- 44 RF1_mono + 44 RF3_mono.GDP + 44 Rrf_mono + rib_70_elo2_b3551_44_cplx <-> tl_term_b3551_44_rib_cplx. tl_term_b3551_44_rib1, no gene assigned.
- 44 GTP C10H12N5O14P3 + 88 H2O + tl_term_b3551_44_rib_cplx -> 44 EF-G.GDP + 44 EF-Tu.GDP + 44 RF1_mono_inact + 44 RF3_mono.GDP_inact + 44 Rrf_mono_inact + 44 b3551 [aa] + b3551_mRNA_2 + 44 GDP C10H12N5O11P2 + 132 H+ + 132 Phosphate + 44 rib_70 + 44 serT_tRNA. tl_term_b3551_44_rib2, no gene assigned.
- 44 RF2_mono + 44 RF3_mono.GDP + 44 Rrf_mono + rib_70_elo2_b3551_44_cplx <-> tl_term_b3551_44_rib_cplx2. tl_term_b3551_44_rib_RF2_1, no gene assigned.
- 44 GTP C10H12N5O14P3 + 88 H2O + tl_term_b3551_44_rib_cplx2 -> 44 EF-G.GDP + 44 EF-Tu.GDP + 44 RF2_mono_inact + 44 RF3_mono.GDP_inact + 44 Rrf_mono_inact + 44 b3551 [aa] + b3551_mRNA_2 + 44 GDP C10H12N5O11P2 + 132 H+ + 132 Phosphate + 44 rib_70 + 44 serT_tRNA. tl_term_b3551_44_rib_RF2_2, no gene assigned.
- 19 RF1_mono + 19 RF3_mono.GDP + 19 Rrf_mono + rib_70_elo2_b3553_19_cplx <-> tl_term_b3553_19_rib_cplx. tl_term_b3553_19_rib1, no gene assigned.
- 19 GTP C10H12N5O14P3 + 38 H2O + tl_term_b3553_19_rib_cplx -> 19 EF-G.GDP + 19 EF-Tu.GDP + 19 RF1_mono_inact + 19 RF3_mono.GDP_inact + 19 Rrf_mono_inact + 19 asp1_tRNA + 19 b3553 [aa] + b3553_mRNA_2 + 19 GDP C10H12N5O11P2 + 57 H+ + 57 Phosphate + 19 rib_70. tl_term_b3553_19_rib2, no gene assigned.
- b3553_mRNA_2 -> b3553_mRNA_1 + b3553_min_slack + b3553_max_slack. b3553_CONV2, no gene assigned.
- 19 RF2_mono + 19 RF3_mono.GDP + 19 Rrf_mono + rib_70_elo2_b3553_19_cplx <-> tl_term_b3553_19_rib_cplx2. tl_term_b3553_19_rib_RF2_1, no gene assigned.
- 19 GTP C10H12N5O14P3 + 38 H2O + tl_term_b3553_19_rib_cplx2 -> 19 EF-G.GDP + 19 EF-Tu.GDP + 19 RF2_mono_inact + 19 RF3_mono.GDP_inact + 19 Rrf_mono_inact + 19 asp1_tRNA + 19 b3553 [aa] + b3553_mRNA_2 + 19 GDP C10H12N5O11P2 + 57 H+ + 57 Phosphate + 19 rib_70. tl_term_b3553_19_rib_RF2_2, no gene assigned.
- RF1_mono + RF3_mono.GDP + Rrf_mono + rib_70_elo2_b3553_1_cplx <-> tl_term_b3553_1_rib_cplx. tl_term_b3553_1_rib1, no gene assigned.
- GTP C10H12N5O14P3 + 2 H2O + tl_term_b3553_1_rib_cplx -> EF-G.GDP + EF-Tu.GDP + RF1_mono_inact + RF3_mono.GDP_inact + Rrf_mono_inact + asp1_tRNA + b3553 [aa] + b3553_mRNA_2 + GDP C10H12N5O11P2 + 3 H+ + 3 Phosphate + rib_70. tl_term_b3553_1_rib2, no gene assigned.
- RF2_mono + RF3_mono.GDP + Rrf_mono + rib_70_elo2_b3553_1_cplx <-> tl_term_b3553_1_rib_cplx2. tl_term_b3553_1_rib_RF2_1, no gene assigned.
- GTP C10H12N5O14P3 + 2 H2O + tl_term_b3553_1_rib_cplx2 -> EF-G.GDP + EF-Tu.GDP + RF2_mono_inact + RF3_mono.GDP_inact + Rrf_mono_inact + asp1_tRNA + b3553 [aa] + b3553_mRNA_2 + GDP C10H12N5O11P2 + 3 H+ + 3 Phosphate + rib_70. tl_term_b3553_1_rib_RF2_2, no gene assigned.
- 9 RF1_mono + 9 RF3_mono.GDP + 9 Rrf_mono + rib_70_elo2_b3553_9_cplx <-> tl_term_b3553_9_rib_cplx. tl_term_b3553_9_rib1, no gene assigned.
- 9 GTP C10H12N5O14P3 + 18 H2O + tl_term_b3553_9_rib_cplx -> 9 EF-G.GDP + 9 EF-Tu.GDP + 9 RF1_mono_inact + 9 RF3_mono.GDP_inact + 9 Rrf_mono_inact + 9 asp1_tRNA + 9 b3553 [aa] + b3553_mRNA_2 + 9 GDP C10H12N5O11P2 + 27 H+ + 27 Phosphate + 9 rib_70. tl_term_b3553_9_rib2, no gene assigned.
- 9 RF2_mono + 9 RF3_mono.GDP + 9 Rrf_mono + rib_70_elo2_b3553_9_cplx <-> tl_term_b3553_9_rib_cplx2. tl_term_b3553_9_rib_RF2_1, no gene assigned.
- 9 GTP C10H12N5O14P3 + 18 H2O + tl_term_b3553_9_rib_cplx2 -> 9 EF-G.GDP + 9 EF-Tu.GDP + 9 RF2_mono_inact + 9 RF3_mono.GDP_inact + 9 Rrf_mono_inact + 9 asp1_tRNA + 9 b3553 [aa] + b3553_mRNA_2 + 9 GDP C10H12N5O11P2 + 27 H+ + 27 Phosphate + 9 rib_70. tl_term_b3553_9_rib_RF2_2, no gene assigned.
- RF1_mono + RF3_mono.GDP + Rrf_mono + rib_70_elo2_b3559_1_cplx <-> tl_term_b3559_1_rib_cplx. tl_term_b3559_1_rib1, no gene assigned.
- GTP C10H12N5O14P3 + 2 H2O + tl_term_b3559_1_rib_cplx -> EF-G.GDP + EF-Tu.GDP + RF1_mono_inact + RF3_mono.GDP_inact + Rrf_mono_inact + b3559 [aa] + b3559_mRNA_2 + GDP C10H12N5O11P2 + gln2_tRNA + 3 H+ + 3 Phosphate + rib_70. tl_term_b3559_1_rib2, no gene assigned.
- b3559_mRNA_2 -> b3559_mRNA_1 + b3559_min_slack + b3559_max_slack. b3559_CONV2, no gene assigned.
- RF2_mono + RF3_mono.GDP + Rrf_mono + rib_70_elo2_b3559_1_cplx <-> tl_term_b3559_1_rib_cplx2. tl_term_b3559_1_rib_RF2_1, no gene assigned.
- GTP C10H12N5O14P3 + 2 H2O + tl_term_b3559_1_rib_cplx2 -> EF-G.GDP + EF-Tu.GDP + RF2_mono_inact + RF3_mono.GDP_inact + Rrf_mono_inact + b3559 [aa] + b3559_mRNA_2 + GDP C10H12N5O11P2 + gln2_tRNA + 3 H+ + 3 Phosphate + rib_70. tl_term_b3559_1_rib_RF2_2, no gene assigned.
- 20 RF1_mono + 20 RF3_mono.GDP + 20 Rrf_mono + rib_70_elo2_b3559_20_cplx <-> tl_term_b3559_20_rib_cplx. tl_term_b3559_20_rib1, no gene assigned.
- 20 GTP C10H12N5O14P3 + 40 H2O + tl_term_b3559_20_rib_cplx -> 20 EF-G.GDP + 20 EF-Tu.GDP + 20 RF1_mono_inact + 20 RF3_mono.GDP_inact + 20 Rrf_mono_inact + 20 b3559 [aa] + b3559_mRNA_2 + 20 GDP C10H12N5O11P2 + 20 gln2_tRNA + 60 H+ + 60 Phosphate + 20 rib_70. tl_term_b3559_20_rib2, no gene assigned.
- 20 RF2_mono + 20 RF3_mono.GDP + 20 Rrf_mono + rib_70_elo2_b3559_20_cplx <-> tl_term_b3559_20_rib_cplx2. tl_term_b3559_20_rib_RF2_1, no gene assigned.
- 20 GTP C10H12N5O14P3 + 40 H2O + tl_term_b3559_20_rib_cplx2 -> 20 EF-G.GDP + 20 EF-Tu.GDP + 20 RF2_mono_inact + 20 RF3_mono.GDP_inact + 20 Rrf_mono_inact + 20 b3559 [aa] + b3559_mRNA_2 + 20 GDP C10H12N5O11P2 + 20 gln2_tRNA + 60 H+ + 60 Phosphate + 20 rib_70. tl_term_b3559_20_rib_RF2_2, no gene assigned.
- 40 RF1_mono + 40 RF3_mono.GDP + 40 Rrf_mono + rib_70_elo2_b3559_40_cplx <-> tl_term_b3559_40_rib_cplx. tl_term_b3559_40_rib1, no gene assigned.
- 40 GTP C10H12N5O14P3 + 80 H2O + tl_term_b3559_40_rib_cplx -> 40 EF-G.GDP + 40 EF-Tu.GDP + 40 RF1_mono_inact + 40 RF3_mono.GDP_inact + 40 Rrf_mono_inact + 40 b3559 [aa] + b3559_mRNA_2 + 40 GDP C10H12N5O11P2 + 40 gln2_tRNA + 120 H+ + 120 Phosphate + 40 rib_70. tl_term_b3559_40_rib2, no gene assigned.
- 40 RF2_mono + 40 RF3_mono.GDP + 40 Rrf_mono + rib_70_elo2_b3559_40_cplx <-> tl_term_b3559_40_rib_cplx2. tl_term_b3559_40_rib_RF2_1, no gene assigned.
- 40 GTP C10H12N5O14P3 + 80 H2O + tl_term_b3559_40_rib_cplx2 -> 40 EF-G.GDP + 40 EF-Tu.GDP + 40 RF2_mono_inact + 40 RF3_mono.GDP_inact + 40 Rrf_mono_inact + 40 b3559 [aa] + b3559_mRNA_2 + 40 GDP C10H12N5O11P2 + 40 gln2_tRNA + 120 H+ + 120 Phosphate + 40 rib_70. tl_term_b3559_40_rib_RF2_2, no gene assigned.
- 17 RF1_mono + 17 RF3_mono.GDP + 17 Rrf_mono + rib_70_elo2_b3560_17_cplx <-> tl_term_b3560_17_rib_cplx. tl_term_b3560_17_rib1, no gene assigned.
- 17 GTP C10H12N5O14P3 + 34 H2O + tl_term_b3560_17_rib_cplx -> 17 EF-G.GDP + 17 EF-Tu.GDP + 17 RF1_mono_inact + 17 RF3_mono.GDP_inact + 17 Rrf_mono_inact + 17 b3560 [aa] + b3560_mRNA_2 + 17 GDP C10H12N5O11P2 + 51 H+ + 17 lys1_tRNA + 51 Phosphate + 17 rib_70. tl_term_b3560_17_rib2, no gene assigned.
- b3560_mRNA_2 -> b3560_mRNA_1 + b3560_min_slack + b3560_max_slack. b3560_CONV2, no gene assigned.
- 17 RF2_mono + 17 RF3_mono.GDP + 17 Rrf_mono + rib_70_elo2_b3560_17_cplx <-> tl_term_b3560_17_rib_cplx2. tl_term_b3560_17_rib_RF2_1, no gene assigned.
- 17 GTP C10H12N5O14P3 + 34 H2O + tl_term_b3560_17_rib_cplx2 -> 17 EF-G.GDP + 17 EF-Tu.GDP + 17 RF2_mono_inact + 17 RF3_mono.GDP_inact + 17 Rrf_mono_inact + 17 b3560 [aa] + b3560_mRNA_2 + 17 GDP C10H12N5O11P2 + 51 H+ + 17 lys1_tRNA + 51 Phosphate + 17 rib_70. tl_term_b3560_17_rib_RF2_2, no gene assigned.
- RF1_mono + RF3_mono.GDP + Rrf_mono + rib_70_elo2_b3560_1_cplx <-> tl_term_b3560_1_rib_cplx. tl_term_b3560_1_rib1, no gene assigned.
- GTP C10H12N5O14P3 + 2 H2O + tl_term_b3560_1_rib_cplx -> EF-G.GDP + EF-Tu.GDP + RF1_mono_inact + RF3_mono.GDP_inact + Rrf_mono_inact + b3560 [aa] + b3560_mRNA_2 + GDP C10H12N5O11P2 + 3 H+ + lys1_tRNA + 3 Phosphate + rib_70. tl_term_b3560_1_rib2, no gene assigned.
- RF2_mono + RF3_mono.GDP + Rrf_mono + rib_70_elo2_b3560_1_cplx <-> tl_term_b3560_1_rib_cplx2. tl_term_b3560_1_rib_RF2_1, no gene assigned.
- GTP C10H12N5O14P3 + 2 H2O + tl_term_b3560_1_rib_cplx2 -> EF-G.GDP + EF-Tu.GDP + RF2_mono_inact + RF3_mono.GDP_inact + Rrf_mono_inact + b3560 [aa] + b3560_mRNA_2 + GDP C10H12N5O11P2 + 3 H+ + lys1_tRNA + 3 Phosphate + rib_70. tl_term_b3560_1_rib_RF2_2, no gene assigned.
- 8 RF1_mono + 8 RF3_mono.GDP + 8 Rrf_mono + rib_70_elo2_b3560_8_cplx <-> tl_term_b3560_8_rib_cplx. tl_term_b3560_8_rib1, no gene assigned.
- 8 GTP C10H12N5O14P3 + 16 H2O + tl_term_b3560_8_rib_cplx -> 8 EF-G.GDP + 8 EF-Tu.GDP + 8 RF1_mono_inact + 8 RF3_mono.GDP_inact + 8 Rrf_mono_inact + 8 b3560 [aa] + b3560_mRNA_2 + 8 GDP C10H12N5O11P2 + 24 H+ + 8 lys1_tRNA + 24 Phosphate + 8 rib_70. tl_term_b3560_8_rib2, no gene assigned.
- 8 RF2_mono + 8 RF3_mono.GDP + 8 Rrf_mono + rib_70_elo2_b3560_8_cplx <-> tl_term_b3560_8_rib_cplx2. tl_term_b3560_8_rib_RF2_1, no gene assigned.
- 8 GTP C10H12N5O14P3 + 16 H2O + tl_term_b3560_8_rib_cplx2 -> 8 EF-G.GDP + 8 EF-Tu.GDP + 8 RF2_mono_inact + 8 RF3_mono.GDP_inact + 8 Rrf_mono_inact + 8 b3560 [aa] + b3560_mRNA_2 + 8 GDP C10H12N5O11P2 + 24 H+ + 8 lys1_tRNA + 24 Phosphate + 8 rib_70. tl_term_b3560_8_rib_RF2_2, no gene assigned.
- 14 RF1_mono + 14 RF3_mono.GDP + 14 Rrf_mono + rib_70_elo2_b3564_14_cplx <-> tl_term_b3564_14_rib_cplx. tl_term_b3564_14_rib1, no gene assigned.
- 14 GTP C10H12N5O14P3 + 28 H2O + tl_term_b3564_14_rib_cplx -> 14 EF-G.GDP + 14 EF-Tu.GDP + 14 RF1_mono_inact + 14 RF3_mono.GDP_inact + 14 Rrf_mono_inact + 14 ala1_tRNA + 14 b3564 [aa] + b3564_mRNA_2 + 14 GDP C10H12N5O11P2 + 42 H+ + 42 Phosphate + 14 rib_70. tl_term_b3564_14_rib2, no gene assigned.
- b3564_mRNA_2 -> b3564_mRNA_1 + b3564_min_slack + b3564_max_slack. b3564_CONV2, no gene assigned.
- 14 RF2_mono + 14 RF3_mono.GDP + 14 Rrf_mono + rib_70_elo2_b3564_14_cplx <-> tl_term_b3564_14_rib_cplx2. tl_term_b3564_14_rib_RF2_1, no gene assigned.
- 14 GTP C10H12N5O14P3 + 28 H2O + tl_term_b3564_14_rib_cplx2 -> 14 EF-G.GDP + 14 EF-Tu.GDP + 14 RF2_mono_inact + 14 RF3_mono.GDP_inact + 14 Rrf_mono_inact + 14 ala1_tRNA + 14 b3564 [aa] + b3564_mRNA_2 + 14 GDP C10H12N5O11P2 + 42 H+ + 42 Phosphate + 14 rib_70. tl_term_b3564_14_rib_RF2_2, no gene assigned.
- RF1_mono + RF3_mono.GDP + Rrf_mono + rib_70_elo2_b3564_1_cplx <-> tl_term_b3564_1_rib_cplx. tl_term_b3564_1_rib1, no gene assigned.
- GTP C10H12N5O14P3 + 2 H2O + tl_term_b3564_1_rib_cplx -> EF-G.GDP + EF-Tu.GDP + RF1_mono_inact + RF3_mono.GDP_inact + Rrf_mono_inact + ala1_tRNA + b3564 [aa] + b3564_mRNA_2 + GDP C10H12N5O11P2 + 3 H+ + 3 Phosphate + rib_70. tl_term_b3564_1_rib2, no gene assigned.
- RF2_mono + RF3_mono.GDP + Rrf_mono + rib_70_elo2_b3564_1_cplx <-> tl_term_b3564_1_rib_cplx2. tl_term_b3564_1_rib_RF2_1, no gene assigned.
- GTP C10H12N5O14P3 + 2 H2O + tl_term_b3564_1_rib_cplx2 -> EF-G.GDP + EF-Tu.GDP + RF2_mono_inact + RF3_mono.GDP_inact + Rrf_mono_inact + ala1_tRNA + b3564 [aa] + b3564_mRNA_2 + GDP C10H12N5O11P2 + 3 H+ + 3 Phosphate + rib_70. tl_term_b3564_1_rib_RF2_2, no gene assigned.
- 28 RF1_mono + 28 RF3_mono.GDP + 28 Rrf_mono + rib_70_elo2_b3564_28_cplx <-> tl_term_b3564_28_rib_cplx. tl_term_b3564_28_rib1, no gene assigned.
- 28 GTP C10H12N5O14P3 + 56 H2O + tl_term_b3564_28_rib_cplx -> 28 EF-G.GDP + 28 EF-Tu.GDP + 28 RF1_mono_inact + 28 RF3_mono.GDP_inact + 28 Rrf_mono_inact + 28 ala1_tRNA + 28 b3564 [aa] + b3564_mRNA_2 + 28 GDP C10H12N5O11P2 + 84 H+ + 84 Phosphate + 28 rib_70. tl_term_b3564_28_rib2, no gene assigned.
- 28 RF2_mono + 28 RF3_mono.GDP + 28 Rrf_mono + rib_70_elo2_b3564_28_cplx <-> tl_term_b3564_28_rib_cplx2. tl_term_b3564_28_rib_RF2_1, no gene assigned.
- 28 GTP C10H12N5O14P3 + 56 H2O + tl_term_b3564_28_rib_cplx2 -> 28 EF-G.GDP + 28 EF-Tu.GDP + 28 RF2_mono_inact + 28 RF3_mono.GDP_inact + 28 Rrf_mono_inact + 28 ala1_tRNA + 28 b3564 [aa] + b3564_mRNA_2 + 28 GDP C10H12N5O11P2 + 84 H+ + 84 Phosphate + 28 rib_70. tl_term_b3564_28_rib_RF2_2, no gene assigned.
- 12 RF1_mono + 12 RF3_mono.GDP + 12 Rrf_mono + rib_70_elo2_b3565_12_cplx <-> tl_term_b3565_12_rib_cplx. tl_term_b3565_12_rib1, no gene assigned.
- 12 GTP C10H12N5O14P3 + 24 H2O + tl_term_b3565_12_rib_cplx -> 12 EF-G.GDP + 12 EF-Tu.GDP + 12 RF1_mono_inact + 12 RF3_mono.GDP_inact + 12 Rrf_mono_inact + 12 b3565 [aa] + b3565_mRNA_2 + 12 GDP C10H12N5O11P2 + 36 H+ + 12 lys1_tRNA + 36 Phosphate + 12 rib_70. tl_term_b3565_12_rib2, no gene assigned.
- b3565_mRNA_2 -> b3565_mRNA_1 + b3565_min_slack + b3565_max_slack. b3565_CONV2, no gene assigned.
- 12 RF2_mono + 12 RF3_mono.GDP + 12 Rrf_mono + rib_70_elo2_b3565_12_cplx <-> tl_term_b3565_12_rib_cplx2. tl_term_b3565_12_rib_RF2_1, no gene assigned.
- 12 GTP C10H12N5O14P3 + 24 H2O + tl_term_b3565_12_rib_cplx2 -> 12 EF-G.GDP + 12 EF-Tu.GDP + 12 RF2_mono_inact + 12 RF3_mono.GDP_inact + 12 Rrf_mono_inact + 12 b3565 [aa] + b3565_mRNA_2 + 12 GDP C10H12N5O11P2 + 36 H+ + 12 lys1_tRNA + 36 Phosphate + 12 rib_70. tl_term_b3565_12_rib_RF2_2, no gene assigned.
- RF1_mono + RF3_mono.GDP + Rrf_mono + rib_70_elo2_b3565_1_cplx <-> tl_term_b3565_1_rib_cplx. tl_term_b3565_1_rib1, no gene assigned.
- GTP C10H12N5O14P3 + 2 H2O + tl_term_b3565_1_rib_cplx -> EF-G.GDP + EF-Tu.GDP + RF1_mono_inact + RF3_mono.GDP_inact + Rrf_mono_inact + b3565 [aa] + b3565_mRNA_2 + GDP C10H12N5O11P2 + 3 H+ + lys1_tRNA + 3 Phosphate + rib_70. tl_term_b3565_1_rib2, no gene assigned.
- RF2_mono + RF3_mono.GDP + Rrf_mono + rib_70_elo2_b3565_1_cplx <-> tl_term_b3565_1_rib_cplx2. tl_term_b3565_1_rib_RF2_1, no gene assigned.
- GTP C10H12N5O14P3 + 2 H2O + tl_term_b3565_1_rib_cplx2 -> EF-G.GDP + EF-Tu.GDP + RF2_mono_inact + RF3_mono.GDP_inact + Rrf_mono_inact + b3565 [aa] + b3565_mRNA_2 + GDP C10H12N5O11P2 + 3 H+ + lys1_tRNA + 3 Phosphate + rib_70. tl_term_b3565_1_rib_RF2_2, no gene assigned.
- 25 RF1_mono + 25 RF3_mono.GDP + 25 Rrf_mono + rib_70_elo2_b3565_25_cplx <-> tl_term_b3565_25_rib_cplx. tl_term_b3565_25_rib1, no gene assigned.
- 25 GTP C10H12N5O14P3 + 50 H2O + tl_term_b3565_25_rib_cplx -> 25 EF-G.GDP + 25 EF-Tu.GDP + 25 RF1_mono_inact + 25 RF3_mono.GDP_inact + 25 Rrf_mono_inact + 25 b3565 [aa] + b3565_mRNA_2 + 25 GDP C10H12N5O11P2 + 75 H+ + 25 lys1_tRNA + 75 Phosphate + 25 rib_70. tl_term_b3565_25_rib2, no gene assigned.
- 25 RF2_mono + 25 RF3_mono.GDP + 25 Rrf_mono + rib_70_elo2_b3565_25_cplx <-> tl_term_b3565_25_rib_cplx2. tl_term_b3565_25_rib_RF2_1, no gene assigned.
- 25 GTP C10H12N5O14P3 + 50 H2O + tl_term_b3565_25_rib_cplx2 -> 25 EF-G.GDP + 25 EF-Tu.GDP + 25 RF2_mono_inact + 25 RF3_mono.GDP_inact + 25 Rrf_mono_inact + 25 b3565 [aa] + b3565_mRNA_2 + 25 GDP C10H12N5O11P2 + 75 H+ + 25 lys1_tRNA + 75 Phosphate + 25 rib_70. tl_term_b3565_25_rib_RF2_2, no gene assigned.
- 19 RF1_mono + 19 RF3_mono.GDP + 19 Rrf_mono + rib_70_elo2_b3566_19_cplx <-> tl_term_b3566_19_rib_cplx. tl_term_b3566_19_rib1, no gene assigned.
- 19 GTP C10H12N5O14P3 + 38 H2O + tl_term_b3566_19_rib_cplx -> 19 EF-G.GDP + 19 EF-Tu.GDP + 19 RF1_mono_inact + 19 RF3_mono.GDP_inact + 19 Rrf_mono_inact + 19 b3566 [aa] + b3566_mRNA_2 + 19 GDP C10H12N5O11P2 + 57 H+ + 19 leu1_tRNA + 57 Phosphate + 19 rib_70. tl_term_b3566_19_rib2, no gene assigned.
- b3566_mRNA_2 -> b3566_mRNA_1 + b3566_min_slack + b3566_max_slack. b3566_CONV2, no gene assigned.
- 19 RF2_mono + 19 RF3_mono.GDP + 19 Rrf_mono + rib_70_elo2_b3566_19_cplx <-> tl_term_b3566_19_rib_cplx2. tl_term_b3566_19_rib_RF2_1, no gene assigned.
- 19 GTP C10H12N5O14P3 + 38 H2O + tl_term_b3566_19_rib_cplx2 -> 19 EF-G.GDP + 19 EF-Tu.GDP + 19 RF2_mono_inact + 19 RF3_mono.GDP_inact + 19 Rrf_mono_inact + 19 b3566 [aa] + b3566_mRNA_2 + 19 GDP C10H12N5O11P2 + 57 H+ + 19 leu1_tRNA + 57 Phosphate + 19 rib_70. tl_term_b3566_19_rib_RF2_2, no gene assigned.
- RF1_mono + RF3_mono.GDP + Rrf_mono + rib_70_elo2_b3566_1_cplx <-> tl_term_b3566_1_rib_cplx. tl_term_b3566_1_rib1, no gene assigned.
- GTP C10H12N5O14P3 + 2 H2O + tl_term_b3566_1_rib_cplx -> EF-G.GDP + EF-Tu.GDP + RF1_mono_inact + RF3_mono.GDP_inact + Rrf_mono_inact + b3566 [aa] + b3566_mRNA_2 + GDP C10H12N5O11P2 + 3 H+ + leu1_tRNA + 3 Phosphate + rib_70. tl_term_b3566_1_rib2, no gene assigned.
- RF2_mono + RF3_mono.GDP + Rrf_mono + rib_70_elo2_b3566_1_cplx <-> tl_term_b3566_1_rib_cplx2. tl_term_b3566_1_rib_RF2_1, no gene assigned.
- GTP C10H12N5O14P3 + 2 H2O + tl_term_b3566_1_rib_cplx2 -> EF-G.GDP + EF-Tu.GDP + RF2_mono_inact + RF3_mono.GDP_inact + Rrf_mono_inact + b3566 [aa] + b3566_mRNA_2 + GDP C10H12N5O11P2 + 3 H+ + leu1_tRNA + 3 Phosphate + rib_70. tl_term_b3566_1_rib_RF2_2, no gene assigned.
- 9 RF1_mono + 9 RF3_mono.GDP + 9 Rrf_mono + rib_70_elo2_b3566_9_cplx <-> tl_term_b3566_9_rib_cplx. tl_term_b3566_9_rib1, no gene assigned.
- 9 GTP C10H12N5O14P3 + 18 H2O + tl_term_b3566_9_rib_cplx -> 9 EF-G.GDP + 9 EF-Tu.GDP + 9 RF1_mono_inact + 9 RF3_mono.GDP_inact + 9 Rrf_mono_inact + 9 b3566 [aa] + b3566_mRNA_2 + 9 GDP C10H12N5O11P2 + 27 H+ + 9 leu1_tRNA + 27 Phosphate + 9 rib_70. tl_term_b3566_9_rib2, no gene assigned.
- 9 RF2_mono + 9 RF3_mono.GDP + 9 Rrf_mono + rib_70_elo2_b3566_9_cplx <-> tl_term_b3566_9_rib_cplx2. tl_term_b3566_9_rib_RF2_1, no gene assigned.
- 9 GTP C10H12N5O14P3 + 18 H2O + tl_term_b3566_9_rib_cplx2 -> 9 EF-G.GDP + 9 EF-Tu.GDP + 9 RF2_mono_inact + 9 RF3_mono.GDP_inact + 9 Rrf_mono_inact + 9 b3566 [aa] + b3566_mRNA_2 + 9 GDP C10H12N5O11P2 + 27 H+ + 9 leu1_tRNA + 27 Phosphate + 9 rib_70. tl_term_b3566_9_rib_RF2_2, no gene assigned.
- 15 RF1_mono + 15 RF3_mono.GDP + 15 Rrf_mono + rib_70_elo2_b3567_15_cplx <-> tl_term_b3567_15_rib_cplx. tl_term_b3567_15_rib1, no gene assigned.
- 15 GTP C10H12N5O14P3 + 30 H2O + tl_term_b3567_15_rib_cplx -> 15 EF-G.GDP + 15 EF-Tu.GDP + 15 RF1_mono_inact + 15 RF3_mono.GDP_inact + 15 Rrf_mono_inact + 15 b3567 [aa] + b3567_mRNA_2 + 15 GDP C10H12N5O11P2 + 45 H+ + 45 Phosphate + 15 rib_70 + 15 val2_tRNA. tl_term_b3567_15_rib2, no gene assigned.
- b3567_mRNA_2 -> b3567_mRNA_1 + b3567_min_slack + b3567_max_slack. b3567_CONV2, no gene assigned.
- RF1_mono + RF3_mono.GDP + Rrf_mono + rib_70_elo2_b3567_1_cplx <-> tl_term_b3567_1_rib_cplx. tl_term_b3567_1_rib1, no gene assigned.
- GTP C10H12N5O14P3 + 2 H2O + tl_term_b3567_1_rib_cplx -> EF-G.GDP + EF-Tu.GDP + RF1_mono_inact + RF3_mono.GDP_inact + Rrf_mono_inact + b3567 [aa] + b3567_mRNA_2 + GDP C10H12N5O11P2 + 3 H+ + 3 Phosphate + rib_70 + val2_tRNA. tl_term_b3567_1_rib2, no gene assigned.
- 30 RF1_mono + 30 RF3_mono.GDP + 30 Rrf_mono + rib_70_elo2_b3567_30_cplx <-> tl_term_b3567_30_rib_cplx. tl_term_b3567_30_rib1, no gene assigned.
- 30 GTP C10H12N5O14P3 + 60 H2O + tl_term_b3567_30_rib_cplx -> 30 EF-G.GDP + 30 EF-Tu.GDP + 30 RF1_mono_inact + 30 RF3_mono.GDP_inact + 30 Rrf_mono_inact + 30 b3567 [aa] + b3567_mRNA_2 + 30 GDP C10H12N5O11P2 + 90 H+ + 90 Phosphate + 30 rib_70 + 30 val2_tRNA. tl_term_b3567_30_rib2, no gene assigned.
- 11 RF1_mono + 11 RF3_mono.GDP + 11 Rrf_mono + rib_70_elo2_b3568_11_cplx <-> tl_term_b3568_11_rib_cplx. tl_term_b3568_11_rib1, no gene assigned.
- 11 GTP C10H12N5O14P3 + 22 H2O + tl_term_b3568_11_rib_cplx -> 11 EF-G.GDP + 11 EF-Tu.GDP + 11 RF1_mono_inact + 11 RF3_mono.GDP_inact + 11 Rrf_mono_inact + 11 b3568 [aa] + b3568_mRNA_2 + 11 GDP C10H12N5O11P2 + 33 H+ + 33 Phosphate + 11 rib_70 + 11 ser2_tRNA. tl_term_b3568_11_rib2, no gene assigned.
- b3568_mRNA_2 -> b3568_mRNA_1 + b3568_min_slack + b3568_max_slack. b3568_CONV2, no gene assigned.
- RF1_mono + RF3_mono.GDP + Rrf_mono + rib_70_elo2_b3568_1_cplx <-> tl_term_b3568_1_rib_cplx. tl_term_b3568_1_rib1, no gene assigned.
- GTP C10H12N5O14P3 + 2 H2O + tl_term_b3568_1_rib_cplx -> EF-G.GDP + EF-Tu.GDP + RF1_mono_inact + RF3_mono.GDP_inact + Rrf_mono_inact + b3568 [aa] + b3568_mRNA_2 + GDP C10H12N5O11P2 + 3 H+ + 3 Phosphate + rib_70 + ser2_tRNA. tl_term_b3568_1_rib2, no gene assigned.
- 23 RF1_mono + 23 RF3_mono.GDP + 23 Rrf_mono + rib_70_elo2_b3568_23_cplx <-> tl_term_b3568_23_rib_cplx. tl_term_b3568_23_rib1, no gene assigned.
- 23 GTP C10H12N5O14P3 + 46 H2O + tl_term_b3568_23_rib_cplx -> 23 EF-G.GDP + 23 EF-Tu.GDP + 23 RF1_mono_inact + 23 RF3_mono.GDP_inact + 23 Rrf_mono_inact + 23 b3568 [aa] + b3568_mRNA_2 + 23 GDP C10H12N5O11P2 + 69 H+ + 69 Phosphate + 23 rib_70 + 23 ser2_tRNA. tl_term_b3568_23_rib2, no gene assigned.
- 11 RF2_mono + 11 RF3_mono.GDP + 11 Rrf_mono + rib_70_elo2_b3569_11_cplx <-> tl_term_b3569_11_rib_cplx. tl_term_b3569_11_rib1, no gene assigned.
- 11 GTP C10H12N5O14P3 + 22 H2O + tl_term_b3569_11_rib_cplx -> 11 EF-G.GDP + 11 EF-Tu.GDP + 11 RF2_mono_inact + 11 RF3_mono.GDP_inact + 11 Rrf_mono_inact + 11 b3569 [aa] + b3569_mRNA_2 + 11 GDP C10H12N5O11P2 + 33 H+ + 11 leu2_tRNA + 33 Phosphate + 11 rib_70. tl_term_b3569_11_rib2, no gene assigned.
- b3569_mRNA_2 -> b3569_mRNA_1 + b3569_min_slack + b3569_max_slack. b3569_CONV2, no gene assigned.
- RF2_mono + RF3_mono.GDP + Rrf_mono + rib_70_elo2_b3569_1_cplx <-> tl_term_b3569_1_rib_cplx. tl_term_b3569_1_rib1, no gene assigned.
- GTP C10H12N5O14P3 + 2 H2O + tl_term_b3569_1_rib_cplx -> EF-G.GDP + EF-Tu.GDP + RF2_mono_inact + RF3_mono.GDP_inact + Rrf_mono_inact + b3569 [aa] + b3569_mRNA_2 + GDP C10H12N5O11P2 + 3 H+ + leu2_tRNA + 3 Phosphate + rib_70. tl_term_b3569_1_rib2, no gene assigned.
- 23 RF2_mono + 23 RF3_mono.GDP + 23 Rrf_mono + rib_70_elo2_b3569_23_cplx <-> tl_term_b3569_23_rib_cplx. tl_term_b3569_23_rib1, no gene assigned.
- 23 GTP C10H12N5O14P3 + 46 H2O + tl_term_b3569_23_rib_cplx -> 23 EF-G.GDP + 23 EF-Tu.GDP + 23 RF2_mono_inact + 23 RF3_mono.GDP_inact + 23 Rrf_mono_inact + 23 b3569 [aa] + b3569_mRNA_2 + 23 GDP C10H12N5O11P2 + 69 H+ + 23 leu2_tRNA + 69 Phosphate + 23 rib_70. tl_term_b3569_23_rib2, no gene assigned.
- 19 RF1_mono + 19 RF3_mono.GDP + 19 Rrf_mono + rib_70_elo2_b3571_19_cplx <-> tl_term_b3571_19_rib_cplx. tl_term_b3571_19_rib1, no gene assigned.
- 19 GTP C10H12N5O14P3 + 38 H2O + tl_term_b3571_19_rib_cplx -> 19 EF-G.GDP + 19 EF-Tu.GDP + 19 RF1_mono_inact + 19 RF3_mono.GDP_inact + 19 Rrf_mono_inact + 19 b3571 [aa] + b3571_mRNA_2 + 19 GDP C10H12N5O11P2 + 19 gln1_tRNA + 57 H+ + 57 Phosphate + 19 rib_70. tl_term_b3571_19_rib2, no gene assigned.
- b3571_mRNA_2 -> b3571_mRNA_1 + b3571_min_slack + b3571_max_slack. b3571_CONV2, no gene assigned.
- 19 RF2_mono + 19 RF3_mono.GDP + 19 Rrf_mono + rib_70_elo2_b3571_19_cplx <-> tl_term_b3571_19_rib_cplx2. tl_term_b3571_19_rib_RF2_1, no gene assigned.
- 19 GTP C10H12N5O14P3 + 38 H2O + tl_term_b3571_19_rib_cplx2 -> 19 EF-G.GDP + 19 EF-Tu.GDP + 19 RF2_mono_inact + 19 RF3_mono.GDP_inact + 19 Rrf_mono_inact + 19 b3571 [aa] + b3571_mRNA_2 + 19 GDP C10H12N5O11P2 + 19 gln1_tRNA + 57 H+ + 57 Phosphate + 19 rib_70. tl_term_b3571_19_rib_RF2_2, no gene assigned.
- RF1_mono + RF3_mono.GDP + Rrf_mono + rib_70_elo2_b3571_1_cplx <-> tl_term_b3571_1_rib_cplx. tl_term_b3571_1_rib1, no gene assigned.
- GTP C10H12N5O14P3 + 2 H2O + tl_term_b3571_1_rib_cplx -> EF-G.GDP + EF-Tu.GDP + RF1_mono_inact + RF3_mono.GDP_inact + Rrf_mono_inact + b3571 [aa] + b3571_mRNA_2 + GDP C10H12N5O11P2 + gln1_tRNA + 3 H+ + 3 Phosphate + rib_70. tl_term_b3571_1_rib2, no gene assigned.
- RF2_mono + RF3_mono.GDP + Rrf_mono + rib_70_elo2_b3571_1_cplx <-> tl_term_b3571_1_rib_cplx2. tl_term_b3571_1_rib_RF2_1, no gene assigned.